Glycerophospholipid metabolism - Corynebacterium diphtheriae 31A
KEGG pathway cdz00564
Organism: Corynebacterium diphtheriae 31A (Prokaryotes > Bacteria > Actinomycetota > Corynebacterium)
The steps and any description are KEGG's general ones. This genome's genes are matched to them by orthology.
Class: Metabolism > Lipid metabolism

[Reactions]
* Phosphatidate => CDP-diacylglycerol. CTP + Phosphatidate <=> Diphosphate + CDP-diacylglycerol (R01799, EC 2.7.7.41). Catalysed by phosphatidate cytidylyltransferase: cdsA (CD31A_1521).
* sn-Glycero-3-phosphocholine => sn-Glycerol 3-phosphate + Choline. sn-Glycero-3-phosphocholine + H2O <=> Choline + sn-Glycerol 3-phosphate (R01030, EC 3.1.4.46). Catalysed by glycerophosphoryl diester phosphodiesterase: glpQ (CD31A_2280).
* sn-Glycerol 3-phosphate <=> Glycerone phosphate. sn-Glycerol 3-phosphate + NAD+ <=> Glycerone phosphate + NADH + H+ (R00842, EC 1.1.1.94). Catalysed by glycerol-3-phosphate dehydrogenase (NAD(P)+): gpsA (CD31A_1142).
* 1-Acyl-sn-glycerol 3-phosphate => Phosphatidate. Phosphatidate + CoA <=> 1-Acyl-sn-glycerol 3-phosphate + Acyl-CoA (R02241, EC 2.3.1.51). Catalysed by 1-acyl-sn-glycerol-3-phosphate acyltransferase: plsC (CD31A_1633).
* sn-Glycerol 3-phosphate <=> Glycerone phosphate. sn-Glycerol 3-phosphate + NADP+ <=> Glycerone phosphate + NADPH + H+ (R00844, EC 1.1.1.94). Catalysed by glycerol-3-phosphate dehydrogenase (NAD(P)+): gpsA.
* sn-Glycerol 3-phosphate <=> Glycerone phosphate. sn-Glycerol 3-phosphate + FAD <=> Glycerone phosphate + FADH2 (R00848, EC 1.1.5.3). Catalysed by glycerol-3-phosphate dehydrogenase: glpD (CD31A_2263).
* sn-Glycero-3-phosphoethanolamine => Ethanolamine + sn-Glycerol 3-phosphate. sn-Glycero-3-phosphoethanolamine + H2O <=> Ethanolamine + sn-Glycerol 3-phosphate (R01470, EC 3.1.4.46). Catalysed by glycerophosphoryl diester phosphodiesterase: glpQ.
* CDP-diacylglycerol => Phosphatidylglycerophosphate. CDP-diacylglycerol + sn-Glycerol 3-phosphate <=> CMP + Phosphatidylglycerophosphate (R01801, EC 2.7.8.5). Catalysed by CDP-diacylglycerol---glycerol-3-phosphate 3-phosphatidyltransferase: pgsA2 (CD31A_1476).
* Phosphatidylglycerol => Cardiolipin. 2 Phosphatidylglycerol <=> Cardiolipin + Glycerol (R07390, EC 2.7.8.-). Catalysed by cardiolipin synthase A/B: cls (CD31A_2038).
